A KEGG organism pathway
Organism: Erysipelothrix rhusiopathiae SY1027 (Prokaryotes > Bacteria > other Bacillota > Erysipelothrix)
Projected from a reference pathway through KEGG orthologs, so not all of it need apply to this organism.
Only part of this genome's gene assignments is listed here.

Genes
- ligA (K210_08895): DNA ligase (NAD+) [K01972; EC 6.5.1.2]
- uvrA (K210_06220): excinuclease ABC subunit A [K03701]
- uvrC (K210_03560): excinuclease ABC subunit C [K03703]

Name of this pathway: Nucleotide excision repair - Erysipelothrix rhusiopathiae SY1027
KEGG pathway ers03420
Class: Genetic Information Processing > Replication and repair
